Aflatoxin biosynthesis in Klebsiella pneumoniae subsp. pneumoniae 1084
Subsystem of Path2Models BMID000000142141, a genome-scale metabolic model of Klebsiella pneumoniae subsp. pneumoniae 1084. It holds 1 reaction and 4 genes.
The model assigns no subsystems; reactions are grouped by the KEGG pathway of their KEGG reaction, so a group may be only a fragment of its pathway. Arrows are two-way because the pipeline did not curate directions.

1. Acetyl-CoA:carbon-dioxide ligase (ADP-forming) (MNXR358_i), EC 6.4.1.2
   H(+) + malonyl-CoA(5-) + ADP + phosphate <-> acetyl-CoA(4-) + ATP + bicarbonate  (intracellular)
   Genes: A79E_0447 or A79E_0448 or A79E_1394 or A79E_4092